Cardiolipin Biosynthesis CL(18:1(9Z)/22:6(4Z,7Z,10Z,13Z,16Z,19Z)/22:6(4Z,7Z,10Z,13Z,16Z,19Z)/14:0) (PW299578)

Organism: Mus musculus
Category: Metabolic
Propagated by homology from PW218098

Reactions among these elements:
1. Dihydroxyacetone phosphate + NADH => Glycerol 3-phosphate + NAD; catalysed by Glycerol-3-phosphate dehydrogenase [NAD(+)], cytoplasmic (Gpd1)
2. Oleoyl-CoA + Glycerol 3-phosphate => Coenzyme A + LysoPA(18:1(9Z)/0:0); catalysed by Glycerol-3-phosphate acyltransferase (Gpam), glycerol-3-phosphate acyltransferase
3. LysoPA(18:1(9Z)/0:0) + Docosahexaenoyl-CoA => PA(18:1(9Z)/22:6(4Z,7Z,10Z,13Z,16Z,19Z)) + Coenzyme A; catalysed by 1-Acyl-sn-glycerol-3-phosphate acyltransferase epsilon (Agpat5)
4. Cytidine triphosphate + PA(18:1(9Z)/22:6(4Z,7Z,10Z,13Z,16Z,19Z)) => Pyrophosphate + CDP-DG(18:1(9Z)/22:6(4Z,7Z,10Z,13Z,16Z,19Z)); catalysed by Phosphatidate cytidylyltransferase 2 (Cds2)
5. CDP-DG(18:1(9Z)/22:6(4Z,7Z,10Z,13Z,16Z,19Z)) + Glycerol 3-phosphate => PGP(18:1(9Z)/22:6(4Z,7Z,10Z,13Z,16Z,19Z)) + Cytidine monophosphate; catalysed by CDP-diacylglycerol--glycerol-3-phosphate 3-phosphatidyltransferase, mitochondrial (Pgs1)

Proteins:
Glycerol-3-phosphate dehydrogenase [NAD(+)], cytoplasmic (Gpd1, P13707); Glycerol-3-phosphate dehydrogenase [NAD(+)], cytoplasmic (Gpd1, Q5DTS5); 1-Acyl-sn-glycerol-3-phosphate acyltransferase epsilon (Agpat5, Q9D1E8); 1-acyl-sn-glycerol-3-phosphate acyltransferase epsilon (Agpat5, Q8CGN6); Phosphatidate cytidylyltransferase 2 (Cds2, Q99L43); Phosphatidate cytidylyltransferase 2 (Cds2, Q6NSU1); CDP-diacylglycerol--glycerol-3-phosphate 3-phosphatidyltransferase, mitochondrial (Pgs1, Q8BHF7); CDP-diacylglycerol--glycerol-3-phosphate 3-phosphatidyltransferase, mitochondrial (Pgs1, Q8R4R7); Phosphatidylglycerophosphatase and protein-tyrosine phosphatase 1 (Ptpmt1, Q66GT5); Phosphatidylglycerophosphatase and protein-tyrosine phosphatase 1 (Ptpmt1, Q9D622); Glycerol-3-phosphate acyltransferase; Cardiolipin synthase

Genes in the diagram:
Gpam, Crls1

Metabolites:
CDP-DG(18:1(9Z)/22:6(4Z,7Z,10Z,13Z,16Z,19Z)); Coenzyme A; Cytidine monophosphate; Cytidine triphosphate; Dihydroxyacetone phosphate; Docosahexaenoyl-CoA; Glycerol 3-phosphate; Hydrogen Ion; LysoPA(18:1(9Z)/0:0); NAD; NADH; Oleoyl-CoA; PA(18:1(9Z)/22:6(4Z,7Z,10Z,13Z,16Z,19Z)); PG(16:0/16:0); PGP(18:1(9Z)/22:6(4Z,7Z,10Z,13Z,16Z,19Z)); Phosphate; Pyrophosphate; Water

Summary:
Cardiolipin (CL) is an important component of the inner mitochondrial membrane where it constitutes about 20% of the total lipid composition. It is essential for the optimal function of numerous enzymes that are involved in mitochondrial energy metabolism (Wikipedia). Cardiolipin biosynthesis occurs mainly in the mitochondria, but there also exists an alternative synthesis route for CDP-diacylglycerol that takes place in the endoplasmic reticulum. This second route may supplement this pathway. All membrane-localized enzymes are coloured dark green in the image. First, dihydroxyacetone phosphate (or glycerone phosphate) from glycolysis is used by the cytosolic enzyme glycerol-3-phosphate dehydrogenase [NAD(+)] to synthesize sn-glycerol 3-phosphate. Second, the mitochondrial outer membrane enzyme glycerol-3-phosphate acyltransferase esterifies an acyl-group to the sn-1 position of sn-glycerol 3-phosphate to form 1-acyl-sn-glycerol 3-phosphate (lysophosphatidic acid or LPA). Third, the enzyme 1-acyl-sn-glycerol-3-phosphate acyltransferase converts LPA into phosphatidic acid (PA or 1,2-diacyl-sn-glycerol 3-phosphate) by esterifying an acyl-group to the sn-2 position of the glycerol backbone. PA is then transferred to the inner mitochondrial membrane to continue cardiolipin synthesis. Fourth, magnesium-dependent phosphatidate cytidylyltransferase catalyzes the conversion of PA into CDP-diacylglycerol. Fifth, CDP-diacylglycerol--glycerol-3-phosphate 3-phosphatidyltransferase synthesizes phosphatidylglycerophosphate (PGP). Sixth, phosphatidylglycerophosphatase and protein-tyrosine phosphatase dephosphorylates PGP to form phosphatidylglycerol (PG). Last, cardiolipin synthase catalyzes the synthesis of cardiolipin by transferring a phosphatidyl group from a second CDP-diacylglycerol to PG. It requires a divalent metal cation cofactor.